Tyrosine metabolism in Clostridium ramosum VPI 0427 DSM 1402
Subsystem of AGORA2 Clostridium ramosum VPI 0427 DSM 1402, a genome-scale metabolic model of Clostridium ramosum VPI 0427 DSM 1402, version 2.01. It holds 4 reactions and 10 genes.

1. Arogenate dehydrogenase (NAD+) (L_AROND), EC 1.3.1.43
   L-Arogenate + NAD+ ⇌ CO2 + NADH + L-tyrosine  (cytosol)
   Genes: 445974.6.1372_24.peg
   MetaNetX MNXR7251

2. Tyrosine Transaminase (TYRTA), EC 2.6.1.1, 2.6.1.5, 2.6.1.57, 2.6.1.9
   2-Oxoglutarate + L-tyrosine ⇌ 3-(4-hydroxyphenyl)pyruvate + L-glutamate  (cytosol)
   Genes: 445974.6.1548_16_21.peg or 445974.6.1548_16_21.peg or 445974.6.168_20.peg or 445974.6.2284_21.peg or 445974.6.2527_21.peg or 445974.6.256_21.peg or 445974.6.2690_21.peg or 445974.6.289_21.peg or 445974.6.50_21.peg
   KEGG R00734; MetaNetX MNXR105000

3. prephenate dehydrogenase (PPND), EC 1.3.1.12
   NAD+ + Prephenate → 3-(4-hydroxyphenyl)pyruvate + CO2 + NADH  (cytosol)
   Genes: 445974.6.1372_24.peg
   MetaNetX MNXR4402

4. PrephenateNADP+ oxidoreductase(decarboxylating) (PPND2), EC 1.3.1.13
   NADP+ + Prephenate → 3-(4-hydroxyphenyl)pyruvate + CO2 + NADPH  (cytosol)
   Genes: 445974.6.peg.1372
   MetaNetX MNXR4403